AGORA2 Enterococcus faecalis D32: Folate metabolism
Organism: Enterococcus faecalis D32
27 reactions and 30 genes.

reaction | equation | compartment | EC | gene rule | PMID
4-amino-4-deoxychorismate synthase | chorismate + L-glutamine → 4-amino-4-deoxychorismate + L-glutamate | cytosol | 2.6.1.85 | - | -
4-aminobenzoate synthase | 4-amino-4-deoxychorismate → 4-Aminobenzoate + H+ + Pyruvate | cytosol | 4.1.3.38 | WP_002402062.1 | -
dihydropteroate synthase | 2-Amino-4-hydroxy-6-hydroxymethyl-7,8-dihydropteridine + 4-Aminobenzoate → Dihydropteroate + H2O | cytosol | 2.5.1.15 | (EFD32_RS14535 or WP_002387594.1) or WP_002365659.1 | -
dihydrofolate synthase | ATP + Dihydropteroate + L-glutamate → ADP + 7,8-Dihydrofolate + H+ + phosphate | cytosol | 6.3.2.12 | 1206105.3.2560_11_19.peg | -
dihydrofolate reductase | 7,8-Dihydrofolate + NADP+ ⇌ Folate + NADPH | cytosol | 1.5.1.3 | WP_002365665.1 or WP_002355209.1 or EFD32_RS06915 | -
Dihydrofolate Reductase | 7,8-Dihydrofolate + H+ + NADPH ⇌ NADP+ + 5,6,7,8-Tetrahydrofolate | cytosol | 1.5.1.3 | 1206105.3.1333_12.peg or 1206105.3.236_12.peg | -
5-Formyltetrahydrofolate:L-glutamate N-formiminotransferase | 5-formyltetrahydrofolate(2-) + L-glutamate ⇌ H+ + N-Formyl-L-glutamate + 5,6,7,8-Tetrahydrofolate | cytosol | - | EFD32_RS13945 or WP_002365369.1 | -
TetrahydrofolateL-glutamate gamma-ligase (ADP-forming) | ATP + L-glutamate + 5,6,7,8-Tetrahydrofolate → ADP + H+ + phosphate + Tetrahydrofolyl-[Glu](2) | cytosol | 6.3.2.17 | 1206105.3.2560_11_19.peg | -
Formate-Tetrahydrofolate Ligase | ATP + Formate + 5,6,7,8-Tetrahydrofolate → 10-Formyltetrahydrofolate + ADP + phosphate | cytosol | 6.3.2.17 | WP_002357405.1 or EFD32_RS07610 | -
Folylpolyglutamate Synthetase (10Fthf) | 10-Formyltetrahydrofolate + ATP + 4 L-glutamate → 10-formyltetrahydrofolate-[Glu](5) + ADP + 3 H2O + H+ + phosphate | cytosol | 6.3.2.17 | EFD32_RS13085 and EFD32_RS13085 | -
Methenyltetrahydrofolate Cyclohydrolase | H2O + 5,10-Methenyltetrahydrofolate ⇌ 10-Formyltetrahydrofolate + H+ | cytosol | 3.5.4.9 | (EFD32_RS07610 or WP_002357405.1) or (EFD32_RS04165 and EFD32_RS04165) | -
Glutamate formiminotransferase (EC 2.1.2.5) @ Glutamate formyltransferase | 5-Formiminotetrahydrofolate + L-glutamate ⇌ N-Formimidoyl-L-glutamate + H+ + 5,6,7,8-Tetrahydrofolate | cytosol | 2.1.2.5 | EFD32_RS13945 or WP_002365369.1 | -
Glycine Cleavage System | Glycine + NAD+ + 5,6,7,8-Tetrahydrofolate → CO2 + 5,10-Methylenetetrahydrofolate + NADH + Ammonium | cytosol | 2.1.2.10 | WP_002360141.1 or EFD32_RS07885 | -
methylenetetrahydrofolate reductase NADPH2 | 5-Methyltetrahydrofolate + NADP+ ⇌ 2 H+ + 5,10-Methylenetetrahydrofolate + NADPH | cytosol | 1.5.1.20 | - | -
Methylenetetrahydrofolate Dehydrogenase (NADP) | 5,10-Methylenetetrahydrofolate + NADP+ ⇌ 5,10-Methenyltetrahydrofolate + NADPH | cytosol | 1.5.1.5 | EFD32_RS04165 and EFD32_RS04165 | -
aminomethyltransferase | 5-formyltetrahydrofolate(2-) + H+ ⇌ H2O + 5,10-Methenyltetrahydrofolate | cytosol | - | WP_002360141.1 or EFD32_RS07885 | -
rxn03005 | N2-Formyl-N1-(5-phospho-D-ribosyl)glycinamide + 2 H+ + 5,6,7,8-Tetrahydrofolate ⇌ N1-(5-Phospho-D-ribosyl)glycinamide + H2O + 5,10-Methenyltetrahydrofolate | cytosol | - | WP_002360141.1 or EFD32_RS07885 | -
dihydropteroate synthase | 2-Amino-4-hydroxy-6-hydroxymethyl-7,8-dihydropteridine diphosphate + 4-Aminobenzoate → Dihydropteroate + Diphosphate | cytosol | 2.5.1.15 | 1206105.3.2847.peg | -
alkaline phosphatase (Dihydroneopterin) | 7,8-dihydroneopterin 3-triphosphate(4-) + 3 H2O → Dihydroneopterin + 2 H+ + 3 phosphate | cytosol | 3.1.3.1 | WP_002371704.1 or WP_002361977.1 or EFD32_RS13205 | -
dihydroneopterin aldolase | Dihydroneopterin → 2-Amino-4-hydroxy-6-hydroxymethyl-7,8-dihydropteridine + glycolaldehyde | cytosol | 4.1.2.25 | 1206105.3.2851_7.peg | -
2-amino-4-hydroxy-6-hydroxymethyldihydropteridine diphosphokinase | 2-Amino-4-hydroxy-6-hydroxymethyl-7,8-dihydropteridine + ATP → 2-Amino-4-hydroxy-6-hydroxymethyl-7,8-dihydropteridine diphosphate + AMP + H+ | cytosol | 2.7.6.3 | 1206105.3.2850.peg | -
Meso-diaminopimelate D-dehydrogenase | meso-2,6-Diaminoheptanedioate + H2O + NADP+ ⇌ H+ + L-2-Amino-6-oxopimelate + NADPH + Ammonium | cytosol | 1.4.1.16 | 1206105.3.1260.peg | -
5-Formethyltetrahydrofolate Cyclo-Ligase | 5-formyltetrahydrofolate(2-) + ATP → ADP + 5,10-Methenyltetrahydrofolate + phosphate | cytosol | 6.3.3.2 | WP_002385677.1 or EFD32_RS12395 | -
GTP 7, 8-8, 9-Dihydrolase | GTP + H2O → Formamidopyrimidine nucleoside triphosphate | cytosol | 3.5.4.16 | EFD32_RS14545 or (WP_002399327.1 or EFD32_RS05415) | -
Formamidopyrimidine Nucleoside Triphosphate 7, 8-8, 9-Dihydrolase | Formamidopyrimidine nucleoside triphosphate + H2O → 2,5-Diaminopyrimidine nucleoside triphosphate + Formate + H+ | cytosol | 3.5.4.16 | EFD32_RS14545 or (WP_002399327.1 or EFD32_RS05415) | -
GTP 7, 8-8, 9-Dihydrolase | 2,5-Diaminopyrimidine nucleoside triphosphate → 2,5-Diamino-6-(5-triphosphoryl-3,4-trihydroxy-2-oxopentyl)- amino-4-oxopyrimidine | cytosol | 3.5.4.16 | EFD32_RS14545 or (EFD32_RS05415 or WP_002399327.1) | -
2-Amino-4-Hydroxy-6- (Erythro-1, 2, 3-Trihydroxypropyl) Dihydropteridine Triphosphate 7, 8-8, 9-Dihydrolase | 7,8-dihydroneopterin 3-triphosphate(4-) + H2O → 2,5-Diamino-6-(5-triphosphoryl-3,4-trihydroxy-2-oxopentyl)- amino-4-oxopyrimidine | cytosol | 3.5.4.16 | EFD32_RS14545 or (EFD32_RS05415 or WP_002399327.1) | -

Genes: EFD32_RS13945, WP_002365369.1, WP_002402062.1, WP_002371704.1, WP_002361977.1, EFD32_RS13205, 1206105.3.1260.peg, WP_002365665.1, WP_002355209.1, EFD32_RS06915, 1206105.3.1333_12.peg, 1206105.3.236_12.peg, 1206105.3.2560_11_19.peg, 1206105.3.2851_7.peg, EFD32_RS14535, WP_002387594.1, WP_002365659.1, 1206105.3.2847.peg, WP_002360141.1, EFD32_RS07885, EFD32_RS13085, WP_002385677.1, EFD32_RS12395, WP_002357405.1, EFD32_RS07610, 1206105.3.2850.peg, EFD32_RS04165, EFD32_RS14545, WP_002399327.1, EFD32_RS05415